One subsystem of Model Exported from COBRA Toolbox (emilpaulitz/PCM), a genome-scale metabolic model of an organism or community that the file does not name: 4 reactions and 2 genes.

reaction | equation | compartment | EC | gene rule | PMID
(S)-malate:NAD+ oxidoreductase | Malate + Nicotinamide adenine dinucleotide + 0.00206286 prot_G00817 → Nicotinamide adenine dinucleotide - reduced + Oxaloacetate + H+, proton | chloroplast | 1.1.1.37 | ATIshikawa_3G43050 | -
(S)-malate:NAD+ oxidoreductase (reversible) | Nicotinamide adenine dinucleotide - reduced + Oxaloacetate + H+, proton + 0.0021426 prot_G00817 → Malate + Nicotinamide adenine dinucleotide | chloroplast | 1.1.1.37 | ATIshikawa_3G43050 | -
(S)-malate:NADP+ oxidoreductase | Nicotinamide adenine dinucleotide phosphate + Malate + 0.00736568 prot_G01450 → Nicotinamide adenine dinucleotide phosphate - reduced + Oxaloacetate + H+, proton | chloroplast | 1.1.1.82 | ATIshikawa_5G56800 | -
(S)-malate:NADP+ oxidoreductase (reversible) | Nicotinamide adenine dinucleotide phosphate - reduced + Oxaloacetate + H+, proton + 0.00736568 prot_G01450 → Nicotinamide adenine dinucleotide phosphate + Malate | chloroplast | 1.1.1.82 | ATIshikawa_5G56800 | -

Genes: ATIshikawa_3G43050, ATIshikawa_5G56800

Subsystem: MetaCyc:malate-oxaloacetate shuttle II